Model Exported from COBRA Toolbox (emilpaulitz/PCM): MetaCyc:4-amino-2-methyl-5-diphosphomethylpyrimidine biosynthesis I
Organism: an organism or community that the file does not name
3 reactions and 1 gene.

reaction | equation | compartment | EC | gene rule | PMID
5-amino-1-(5-phospho-D-ribosyl)imidazole formate-lyase (decarboxylating, 4-amino-2-methyl-5-phosphomethylpyrimidine-forming) | 5-Aminoimidazole ribonucleotide + S-Adenosylmethionine + 1.45132 prot_O82392 → Formate + L-Methionine + H+, proton + CO + 4-Amino-2-methyl-5-(phosphooxymethyl)pyrimidine + 5'-Deoxyadenosine | chloroplast | 4.1.99.17 | At2g29630 | -
5-amino-1-(5-phospho-D-ribosyl)imidazole formate-lyase (decarboxylating, 4-amino-2-methyl-5-phosphomethylpyrimidine-forming) (reversible) | Formate + L-Methionine + H+, proton + CO + 4-Amino-2-methyl-5-(phosphooxymethyl)pyrimidine + 5'-Deoxyadenosine + 0.991049 prot_O82392 → 5-Aminoimidazole ribonucleotide + S-Adenosylmethionine | chloroplast | 4.1.99.17 | At2g29630 | -
ATP:4-amino-2-methyl-5-phosphomethylpyrimidine phosphotransferase | Adenosine 5-triphosphate + 4-Amino-2-methyl-5-(phosphooxymethyl)pyrimidine + 0.447846 prot_standard → Adenosine 5-diphosphate + 2 H+, proton + 4-Amino-5-hydroxymethyl-2-methylpyrimidine diphosphate | chloroplast | 2.7.4.7 | - | -